AGORA2 Escherichia coli DEC12C: Starch and sucrose metabolism
Organism: Escherichia coli DEC12C
24 reactions and 29 genes.

1. 1,4-beta-D-Glucan glucohydrolase (BGLA), EC 3.2.1.21
   cellobiose + H2O → 2 D-glucose  (cytosol)
   Genes: WP_000871517.1

2. beta-glucosidase (methyl-alpha-D-glucoside) (MADGBG), EC 3.2.1.21
   H2O + alpha-Methyl-D-glucoside ⇌ D-glucose + methanol  (cytosol)
   Genes: WP_000871517.1

3. beta-glucosidase (MBDGBG), EC 3.2.1.21
   H2O + beta-Methylglucoside ⇌ D-glucose + methanol  (cytosol)
   Genes: WP_000871517.1

4. Sucrose:sucrose 1F-beta-D-fructosyltransferase (S1FBFRCTSLT)
   2 Sucrose ⇌ 1F-beta-D-Fructosylsucrose + D-glucose  (cytosol)
   Genes: WP_001299049.1 or BC87_RS18280

5. beta-glucoside kinase, cellobiose kinase (CELLBK)
   ATP + cellobiose → 6-Phospho-beta-D-glucosyl-(1,4)-D-glucose + ADP + H+  (cytosol)
   Genes: WP_001116548.1 or BC87_RS0126455

6. glycogen synthase (ADPGlc) (GLCS1), EC 2.4.1.21
   ADP alpha-D-glucoside(2-) → ADP + Glycogen + H+  (cytosol)
   Genes: BC87_RS04900

7. glycogen phosphorylase (GLCP)
   Glycogen + phosphate → D-Glucose 1-phosphate  (cytosol)
   Genes: WP_000081909.1 or BC87_RS04955

8. D Glucose 1 phosphate D glucose 1 phosphate 6 phosphotransferase irreversible (G1PPTi)
   2 D-Glucose 1-phosphate + H+ → Alpha-D-Glucose 1,6-bisphosphate + D-glucose  (cytosol)
   Genes: WP_001296796.1

9. Maltodextrin phosphorylase (maltopentaose) (MLTP1), EC 2.4.1.1
   maltopentaose + phosphate ⇌ D-Glucose 1-phosphate + Maltotetraose  (cytosol)
   Genes: BC87_RS04955 or WP_000081909.1

10. Maltodextrin phosphorylase (maltohexaose) (MLTP2), EC 2.4.1.1
   Maltohexaose + phosphate ⇌ D-Glucose 1-phosphate + maltopentaose  (cytosol)
   Genes: BC87_RS04955 or WP_000081909.1

11. Maltodextrin phosphorylase (maltoheptaose) (MLTP3), EC 2.4.1.1
   maltoheptaose + phosphate ⇌ D-Glucose 1-phosphate + Maltohexaose  (cytosol)
   Genes: WP_000081909.1 or BC87_RS04955

12. Amylomaltase (maltohexaose) (AMALT4), EC 2.4.1.25
   Maltose + Maltohexaose → D-glucose + maltoheptaose  (cytosol)
   Genes: BC87_RS04960

13. Amylomaltase (maltopentaose) (AMALT3), EC 2.4.1.25
   Maltose + maltopentaose → D-glucose + Maltohexaose  (cytosol)
   Genes: BC87_RS04960

14. Amylomaltase (maltotetraose) (AMALT2), EC 2.4.1.25
   Maltose + Maltotetraose → D-glucose + maltopentaose  (cytosol)
   Genes: BC87_RS04960

15. maltose-6-phosphate hydrolase (MALT6PH), EC 3.2.1.122
   H2O + Maltose 6-phosphate → D-Glucose 6-phosphate + D-glucose  (cytosol)
   Genes: BC87_RS03525

16. alpha,alpha-trehalose-phosphate synthase (UDP-forming) (TRE6PS), EC 2.4.1.15
   D-Glucose 6-phosphate + UDPglucose → H+ + alpha,alpha-Trehalose 6-phosphate + UDP  (cytosol)
   Genes: BC87_RS13170

17. trehalose-6-phosphate hydrolase (TRE6PH), EC 3.2.1.93
   H2O + alpha,alpha-Trehalose 6-phosphate → D-Glucose 6-phosphate + D-glucose  (cytosol)
   Genes: BC87_RS00640

18. trehalose-phosphatase (TRE6PP), EC 3.1.3.12
   H2O + alpha,alpha-Trehalose 6-phosphate → phosphate + Trehalose  (cytosol)
   Genes: BC87_RS13165 or WP_001295645.1

19. maltose trehalose isomerase (MTI), EC 5.4.99.16
   Trehalose ⇌ Maltose  (cytosol)
   Genes: BC87_RS07470 or WP_000073248.1

20. Amylomaltase (maltotriose) (AMALT1), EC 2.4.1.25
   Maltose + maltotriose → D-glucose + Maltotetraose  (cytosol)
   Genes: BC87_RS04960

21. Alpha-Glucosidase (MALT), EC 3.2.1.20
   H2O + Maltose → 2 D-glucose  (cytosol)
   Genes: (WP_000380838.1 or WP_000695479.1) or BC87_RS21080 or (WP_000648992.1 or BC87_RS19425)

22. maltose O-acetyltransferase (MALTATr), EC 2.3.1.79
   Acetyl-CoA + Maltose ⇌ Acetyl-maltose + CoA  (cytosol)
   Genes: WP_000102564.1 or BC87_RS20795

23. Alpha, Alpha-Trehalase (TREH), EC 3.2.1.28
   H2O + Trehalose → 2 D-glucose  (cytosol)
   Genes: BC87_RS16920 or BC87_RS04420 or (WP_000945924.1 or BC87_RS14845)

24. UDPglucose Pyrophosphohydrolase (UDPGP), EC 3.6.1.45, 3.6.1.8, 3.6.1.9
   H2O + UDPglucose → D-Glucose 1-phosphate + 2 H+ + UMP  (cytosol)
   Genes: BC87_RS20690